One subsystem of Pichia pastoris GEM model (Ampholyt/ppa-yli-comparison), a genome-scale metabolic model of Komagataella pastoris: 14 reactions.

1. pyridoxal 5'-phosphate synthase (glutamine hydrolysing), EC 4.3.3.6
   L-Glutamine + Glyceraldehyde 3-phosphate + D-Ribulose 5-phosphate <-> 3 H2O + H+ + Phosphate + L-Glutamate + Pyridoxal 5'-phosphate  (cytosol)

2. O-Phospho-4-hydroxy-L-threonine:2-oxoglutarate aminotransferase, EC 2.6.1.52
   L-Glutamate + 2-Oxo-3-hydroxy-4-phosphobutanoate <-> 2-Oxoglutarate + O-Phospho-4-hydroxy-L-threonine  (cytosol)

3. pyridoxine 5'-phosphate synthase
   NAD+ + Pyruvate + Glyceraldehyde 3-phosphate + O-Phospho-4-hydroxy-L-threonine <-> 2 H2O + Phosphate + 2 CO2 + NADH + Pyridoxine 5'-phosphate  (cytosol)

4. pyridoxine kinase, EC 2.7.1.35
   ATP + Pyridoxine <-> H+ + ADP + Pyridoxine 5'-phosphate  (cytosol)

5. pyridoxine 5'-phosphate oxidase
   Oxygen + Pyridoxine 5'-phosphate <-> Pyridoxal 5'-phosphate + H2O2  (cytosol)

6. pyridoxal kinase, EC 2.7.1.35
   ATP + Pyridoxal <-> H+ + ADP + Pyridoxal 5'-phosphate  (cytosol)

7. pyridoxal phosphatase
   H2O + Pyridoxal 5'-phosphate <-> Phosphate + Pyridoxal  (cytosol)

8. pyridoxine dehydrogenase
   H+ + NADPH + Pyridoxal <-> NADP + Pyridoxine  (cytosol)

9. pyridoxine oxidase, EC 1.1.3.12, 1.4.3.5
   Oxygen + Pyridoxine <-> Pyridoxal + H2O2  (cytosol)

10. pyridoxal oxidase, EC 1.4.3.5
   2 H2O + Ammonium + 0.5 Oxygen + Pyridoxal <-> 2 H2O2 + Pyridoxamine  (cytosol)

11. hypothetical enyme, EC 3.1.3.74
   H2O + Pyridoxamine 5'-phosphate <-> Phosphate + Pyridoxamine  (cytosol)

12. pyridoxamine kinase, EC 2.7.1.35
   ATP + Pyridoxamine <-> H+ + ADP + Pyridoxamine 5'-phosphate  (cytosol)

13. pyridoxamine 5'-phosphate oxidase, EC 1.4.3.5
   H2O + Oxygen + Pyridoxamine 5'-phosphate <-> Ammonium + Pyridoxal 5'-phosphate + H2O2  (cytosol)

14. erythrose-4-phosphate dehydrogenase
   H2O + 2 NAD+ + D-Erythrose 4-phosphate <-> 3 H+ + 2 NADH + 2-Oxo-3-hydroxy-4-phosphobutanoate  (cytosol)

Subsystem: Pyridoxine Metabolism